A KEGG organism pathway
Organism: Methylobacterium sp. NMS14P (Prokaryotes > Bacteria > Alphaproteobacteria > Methylobacterium)
Genes are placed on KEGG's reference pathway by orthology. The organism may not use every step.
Only part of this genome's gene assignments is listed here.

## Reaction sequence 1
Step 1: beta-D-Glucose 6-phosphate <=> D-Glucono-1,5-lactone 6-phosphate. beta-D-Glucose 6-phosphate + NADP+ <=> D-Glucono-1,5-lactone 6-phosphate + NADPH + H+ (R02736, EC 1.1.1.363, 1.1.1.49). Catalysed by glucose-6-phosphate 1-dehydrogenase: zwf (LOK46_20620), zwf (LOK46_23160). Alternatively: beta-D-Glucose 6-phosphate + NAD+ <=> D-Glucono-1,5-lactone 6-phosphate + NADH + H+ (R10907, EC 1.1.1.363). Catalysed by glucose-6-phosphate 1-dehydrogenase: zwf.
Step 2: D-Glucono-1,5-lactone 6-phosphate <=> 6-Phospho-D-gluconate. D-Glucono-1,5-lactone 6-phosphate + H2O <=> 6-Phospho-D-gluconate (R02035, EC 3.1.1.31). Catalysed by 6-phosphogluconolactonase: pgl (LOK46_12440).
Step 3: 6-Phospho-D-gluconate <=> D-Ribulose 5-phosphate. 6-Phospho-D-gluconate + NADP+ <=> D-Ribulose 5-phosphate + CO2 + NADPH + H+ (R01528, EC 1.1.1.44). Catalysed by 6-phosphogluconate dehydrogenase: gnd (LOK46_12435). Alternatively: 6-Phospho-D-gluconate + NAD+ <=> D-Ribulose 5-phosphate + CO2 + NADH + H+ (R10221, EC 1.1.1.343). Catalysed by 6-phosphogluconate dehydrogenase: gnd.

## Reaction sequence 2
Step 1: beta-D-Glucose 6-phosphate <=> D-Glucono-1,5-lactone 6-phosphate. Reaction R02736 (zwf), as in step 1 of reaction sequence 1.
Step 2: D-Glucono-1,5-lactone 6-phosphate <=> 6-Phospho-D-gluconate. Reaction R02035 (pgl), as in step 2 of reaction sequence 1.
Step 3: 6-Phospho-D-gluconate <=> 2-Dehydro-3-deoxy-6-phospho-D-gluconate. 6-Phospho-D-gluconate <=> 2-Dehydro-3-deoxy-6-phospho-D-gluconate + H2O (R02036, EC 4.2.1.12). Catalysed by phosphogluconate dehydratase: edd (LOK46_18210).
Step 4: 2-Dehydro-3-deoxy-6-phospho-D-gluconate <=> D-Glyceraldehyde 3-phosphate + Pyruvate (R05605, EC 4.1.2.14). Catalysed by 2-dehydro-3-deoxyphosphogluconate aldolase / (4S)-4-hydroxy-2-oxoglutarate aldolase: eda (LOK46_18215).

## Reaction sequence 3 (genes listed for only part of it)
Step 1: Sulfate <=> Adenylyl sulfate. ATP + Sulfate <=> Diphosphate + Adenylyl sulfate (R00529, EC 2.7.7.4). Catalysed by sulfate adenylyltransferase subunit 1: cysN (LOK46_09420); sulfate adenylyltransferase subunit 2: cysD (LOK46_09415).
Step 2: Adenylyl sulfate <=> 3'-Phosphoadenylyl sulfate. ATP + Adenylyl sulfate <=> ADP + 3'-Phosphoadenylyl sulfate (R00509, EC 2.7.1.25). Catalysed by adenylylsulfate kinase: cysC (LOK46_06035), cysC (LOK46_09885).
Step 3: 3'-Phosphoadenylyl sulfate <=> Sulfite. Reaction R02021.
Step 4: Sulfite <=> Hydrogen sulfide. Reaction R00858 or R00859.

## Reaction sequence 4
Step 1: Phosphoenolpyruvate + CO2 <=> Oxaloacetate. Orthophosphate + Oxaloacetate <=> H2O + Phosphoenolpyruvate + CO2 (R00345, EC 4.1.1.31). Catalysed by phosphoenolpyruvate carboxylase: LOK46_19390, LOK46_27365.
Step 2: Oxaloacetate <=> (S)-Malate. (S)-Malate + NAD+ <=> Oxaloacetate + NADH + H+ (R00342, EC 1.1.1.37). Catalysed by malate dehydrogenase: mdh (LOK46_04860).

## Reaction sequence 5 (genes listed for only part of it)
Step 1: Acetyl-CoA <=> Pyruvate. Reaction R01196 or R10866.
Step 2: Pyruvate <=> Phosphoenolpyruvate. ATP + Pyruvate + Orthophosphate <=> AMP + Phosphoenolpyruvate + Diphosphate (R00206, EC 2.7.9.1). Catalysed by pyruvate, orthophosphate dikinase: ppdK (LOK46_15200).
Step 3: Phosphoenolpyruvate <=> Oxaloacetate. Reaction R00345 (LOK46_19390, LOK46_27365), as in step 1 of reaction sequence 4.
Step 4: Oxaloacetate <=> (S)-Malate. Reaction R00342 (mdh), as in step 2 of reaction sequence 4.
Step 5: (S)-Malate <=> Fumarate. (S)-Malate <=> Fumarate + H2O (R01082, EC 4.2.1.2). Catalysed by fumarate hydratase, class II: fumC (LOK46_24770), fumC (LOK46_26105).
Step 6: Fumarate <=> Succinate. Quinone + Succinate <=> Hydroquinone + Fumarate (R02164, EC 1.3.5.1). Catalysed by succinate dehydrogenase flavoprotein subunit: sdhA (LOK46_02520); succinate dehydrogenase cytochrome b subunit: sdhC (LOK46_02510); succinate dehydrogenase membrane anchor subunit: sdhD (LOK46_02515).
Step 7: Succinate <=> Succinyl-CoA. ATP + Succinate + CoA <=> ADP + Orthophosphate + Succinyl-CoA (R00405, EC 6.2.1.5). Catalysed by succinyl-CoA synthetase alpha subunit: sucD (LOK46_04870); succinyl-CoA synthetase beta subunit: sucC (LOK46_04865).
Step 8: Succinyl-CoA <=> 2-Oxoglutarate. Reaction R01197.
Step 9: 2-Oxoglutarate <=> Isocitrate. Isocitrate + NADP+ <=> 2-Oxoglutarate + CO2 + NADPH + H+ (R00267, EC 1.1.1.42). Catalysed by isocitrate dehydrogenase: LOK46_29790.
Step 10: Isocitrate <=> cis-Aconitate. Isocitrate <=> cis-Aconitate + H2O (R01900, EC 4.2.1.3). Catalysed by aconitate hydratase A / 2-methylisocitrate dehydratase: acnA (LOK46_18970).
Step 11: cis-Aconitate <=> Citrate. Citrate <=> cis-Aconitate + H2O (R01325, EC 4.2.1.3). Catalysed by aconitate hydratase A / 2-methylisocitrate dehydratase: acnA.
Step 12: Citrate <=> (3S)-Citryl-CoA. Reaction R01322.
Step 13: (3S)-Citryl-CoA <=> Oxaloacetate + Acetyl-CoA. Reaction R00354.

## Reaction sequence 6 (genes listed for only part of it)
Step 1: CO2 + D-Ribulose 1,5-bisphosphate <=> 3-Phospho-D-glycerate. Reaction R00024.
Step 2: 3-Phospho-D-glycerate <=> 3-Phospho-D-glyceroyl phosphate. Reaction R01512.
Step 3: 3-Phospho-D-glyceroyl phosphate <=> D-Glyceraldehyde 3-phosphate. D-Glyceraldehyde 3-phosphate + Orthophosphate + NAD+ <=> 3-Phospho-D-glyceroyl phosphate + NADH + H+ (R01061, EC 1.2.1.12). Catalysed by glyceraldehyde 3-phosphate dehydrogenase (phosphorylating): gap (LOK46_00805).
Step 4: D-Glyceraldehyde 3-phosphate <=> Glycerone phosphate (R01015, EC 5.3.1.1). Catalysed by triosephosphate isomerase (TIM): tpiA (LOK46_16745).
Step 5: D-Glyceraldehyde 3-phosphate + Glycerone phosphate <=> D-Fructose 1,6-bisphosphate. D-Fructose 1,6-bisphosphate <=> Glycerone phosphate + D-Glyceraldehyde 3-phosphate (R01068, EC 4.1.2.13). Catalysed by fructose-bisphosphate aldolase, class II: fba (LOK46_00785); fructose-bisphosphate aldolase, class I: LOK46_05805.
Step 6: D-Fructose 1,6-bisphosphate <=> D-Fructose 6-phosphate. D-Fructose 1,6-bisphosphate + H2O <=> D-Fructose 6-phosphate + Orthophosphate (R00762, EC 3.1.3.11). Catalysed by fructose-1,6-bisphosphatase II / sedoheptulose-1,7-bisphosphatase: glpX (LOK46_15750).
Step 7: D-Fructose 6-phosphate + D-Glyceraldehyde 3-phosphate <=> D-Erythrose 4-phosphate + D-Xylulose 5-phosphate. Reaction R01067.
Step 8: D-Erythrose 4-phosphate + Glycerone phosphate <=> Sedoheptulose 1,7-bisphosphate. Sedoheptulose 1,7-bisphosphate <=> Glycerone phosphate + D-Erythrose 4-phosphate (R01829, EC 4.1.2.13). Catalysed by fructose-bisphosphate aldolase, class II: fba; fructose-bisphosphate aldolase, class I: LOK46_05805.
Step 9: From the product of step 7: D-Erythrose 4-phosphate + D-Fructose 6-phosphate <=> Sedoheptulose 7-phosphate + D-Glyceraldehyde 3-phosphate. Reaction R08575.
Step 10: From the product of step 8: Sedoheptulose 1,7-bisphosphate <=> Sedoheptulose 7-phosphate. Sedoheptulose 1,7-bisphosphate + H2O <=> Sedoheptulose 7-phosphate + Orthophosphate (R01845, EC 3.1.3.11, 3.1.3.37). Catalysed by fructose-1,6-bisphosphatase II / sedoheptulose-1,7-bisphosphatase: glpX.
Step 11: Sedoheptulose 7-phosphate + D-Glyceraldehyde 3-phosphate <=> D-Ribose 5-phosphate + D-Xylulose 5-phosphate. Reaction R01641.
Step 12: D-Ribose 5-phosphate <=> D-Ribulose 5-phosphate (R01056, EC 5.3.1.6). Catalysed by ribose 5-phosphate isomerase A: rpiA (LOK46_14660).
Step 13: From the product of step 11: D-Xylulose 5-phosphate <=> D-Ribulose 5-phosphate. D-Ribulose 5-phosphate <=> D-Xylulose 5-phosphate (R01529, EC 5.1.3.1). Catalysed by ribulose-phosphate 3-epimerase: rpe (LOK46_18855).
Step 14: D-Ribulose 5-phosphate <=> D-Ribulose 1,5-bisphosphate. Reaction R01523.

## Reaction sequence 7 (genes listed for only part of it)
Step 1: Catechol <=> cis,cis-Muconate. Reaction R00817.
Step 2: cis,cis-Muconate <=> (S)-5-Oxo-2,5-dihydrofuran-2-acetate. Reaction R06989.
Step 3: (S)-5-Oxo-2,5-dihydrofuran-2-acetate <=> 2-Oxo-2,3-dihydrofuran-5-acetate (R06990, EC 5.3.3.4). Catalysed by muconolactone D-isomerase: catC (LOK46_01705).
Step 4: 2-Oxo-2,3-dihydrofuran-5-acetate <=> 3-Oxoadipate. 2-Oxo-2,3-dihydrofuran-5-acetate + H2O <=> 3-Oxoadipate (R02991, EC 3.1.1.24). Catalysed by 3-oxoadipate enol-lactonase: pcaD (LOK46_19100).

## Further reactions
Acetyl-CoA <=> Malonyl-CoA. ATP + Acetyl-CoA + HCO3- <=> ADP + Orthophosphate + Malonyl-CoA (R00742, EC 6.4.1.2). Catalysed by acetyl-CoA carboxylase, biotin carboxylase subunit: accC (LOK46_14690); acetyl-CoA carboxylase carboxyl transferase subunit alpha: LOK46_09795; acetyl-CoA carboxylase carboxyl transferase subunit beta: accD (LOK46_17975); acetyl-CoA carboxylase biotin carboxyl carrier protein: accB (LOK46_14685).
3-Hydroxypropionyl-CoA <=> Propenoyl-CoA. 3-Hydroxypropionyl-CoA <=> Propenoyl-CoA + H2O (R03045, EC 4.2.1.17). Catalysed by enoyl-CoA hydratase: LOK46_20000.
Propanoyl-CoA <=> (S)-Methylmalonyl-CoA. ATP + Propanoyl-CoA + HCO3- <=> ADP + Orthophosphate + (S)-Methylmalonyl-CoA (R01859, EC 6.4.1.3). Catalysed by propionyl-CoA carboxylase beta subunit: LOK46_15340.
(S)-Methylmalonyl-CoA <=> (R)-Methylmalonyl-CoA. (R)-Methylmalonyl-CoA <=> (S)-Methylmalonyl-CoA (R02765, EC 5.1.99.1). Catalysed by methylmalonyl-CoA/ethylmalonyl-CoA epimerase: mce (LOK46_11065).
Crotonoyl-CoA <=> (S)-3-Hydroxybutanoyl-CoA. (S)-3-Hydroxybutanoyl-CoA <=> Crotonoyl-CoA + H2O (R03026, EC 4.2.1.17). Catalysed by enoyl-CoA hydratase: LOK46_20000.
Acetoacetyl-CoA <=> Acetyl-CoA. 2 Acetyl-CoA <=> CoA + Acetoacetyl-CoA (R00238, EC 2.3.1.9). Catalysed by acetyl-CoA C-acetyltransferase: LOK46_00010, LOK46_27400.
(R)-3-Hydroxybutanoyl-CoA <=> Crotonoyl-CoA. (R)-3-Hydroxybutanoyl-CoA <=> Crotonoyl-CoA + H2O (R03027, EC 4.2.1.55). Catalysed by 3-hydroxybutyryl-CoA dehydratase: croR (LOK46_27015).
Crotonoyl-CoA <=> (2S)-Ethylmalonyl-CoA. (2S)-Ethylmalonyl-CoA + NADP+ <=> Crotonoyl-CoA + CO2 + NADPH + H+ (R09291, EC 1.3.1.85). Catalysed by crotonyl-CoA carboxylase/reductase: ccrA (LOK46_05780).
(2S)-Ethylmalonyl-CoA <=> (2R)-Ethylmalonyl-CoA (R09979, EC 5.1.99.1). Catalysed by methylmalonyl-CoA/ethylmalonyl-CoA epimerase: mce.
Isocitrate <=> Oxalosuccinate. Isocitrate + NADP+ <=> Oxalosuccinate + NADPH + H+ (R01899, EC 1.1.1.42). Catalysed by isocitrate dehydrogenase: LOK46_29790.
Oxalosuccinate <=> 2-Oxoglutarate. Oxalosuccinate <=> 2-Oxoglutarate + CO2 (R00268, EC 1.1.1.42). Catalysed by isocitrate dehydrogenase: LOK46_29790.
2-Oxoglutarate <=> L-Glutamate. L-Glutamate + NADP+ + H2O <=> 2-Oxoglutarate + Ammonia + NADPH + H+ (R00248, EC 1.4.1.13). Catalysed by glutamate synthase (NADPH) large chain: gltB (LOK46_00170).
(R)-2-Hydroxyglutarate <=> 2-Oxoglutarate (R13036, EC 1.1.-.-). Catalysed by (R)-2-hydroxyglutarate dehydrogenase: LOK46_18920.
2-Phospho-D-glycerate <=> Phosphoenolpyruvate. 2-Phospho-D-glycerate <=> Phosphoenolpyruvate + H2O (R00658, EC 4.2.1.11). Catalysed by enolase 1/2/3: eno (LOK46_05190).
(S)-Malate <=> L-Malyl-CoA. ATP + (S)-Malate + CoA <=> ADP + Orthophosphate + L-Malyl-CoA (R01256, EC 6.2.1.9). Catalysed by malate-CoA ligase subunit alpha: sucD (LOK46_19395); malate-CoA ligase subunit beta: LOK46_19400.
trans-Cinnamate <=> cis-3-(3-Carboxyethenyl)-3,5-cyclohexadiene-1,2-diol. trans-Cinnamate + Oxygen + NADH + H+ <=> cis-3-(3-Carboxyethenyl)-3,5-cyclohexadiene-1,2-diol + NAD+ (R06783, EC 1.14.12.19). Catalysed by 3-phenylpropionate/trans-cinnamate dioxygenase ferredoxin reductase component: LOK46_01110.
5-Carboxy-2-pentenoyl-CoA <=> (3S)-3-Hydroxyadipyl-CoA. 5-Carboxy-2-pentenoyl-CoA + H2O <=> (3S)-3-Hydroxyadipyl-CoA (R06942, EC 4.2.1.17). Catalysed by enoyl-CoA hydratase: LOK46_20000.
Formylmethanofuran <=> 5-Formyl-5,6,7,8-tetrahydromethanopterin. Formylmethanofuran + 5,6,7,8-Tetrahydromethanopterin <=> Methanofuran + 5-Formyl-5,6,7,8-tetrahydromethanopterin (R03390, EC 2.3.1.101). Catalysed by formylmethanofuran--tetrahydromethanopterin N-formyltransferase: fhcD (LOK46_02850).
5-Formyl-5,6,7,8-tetrahydromethanopterin <=> 5,10-Methenyltetrahydromethanopterin. 5,10-Methenyltetrahydromethanopterin + H2O <=> 5-Formyl-5,6,7,8-tetrahydromethanopterin + H+ (R03464, EC 3.5.4.27). Catalysed by methenyltetrahydromethanopterin cyclohydrolase: mch (LOK46_02880).
5,10-Methylenetetrahydrofolate <=> 5-Methyltetrahydrofolate. 5-Methyltetrahydrofolate + NAD+ <=> 5,10-Methylenetetrahydrofolate + NADH + H+ (R07168, EC 1.5.1.54). Catalysed by methylenetetrahydrofolate reductase (NADH): metF (LOK46_11495).
(2R)-3-Sulfolactate <=> 3-Sulfopyruvate. (2R)-3-Sulfolactate + NAD+ <=> 3-Sulfopyruvate + NADH + H+ (R07136, EC 1.1.1.37). Catalysed by malate dehydrogenase: mdh.
3-Oxopropanoate <=> Acetyl-CoA. 3-Oxopropanoate + CoA + NAD+ <=> Acetyl-CoA + CO2 + NADH + H+ (R00705, EC 1.2.1.18, 1.2.1.27). Catalysed by malonate-semialdehyde dehydrogenase (acetylating) / methylmalonate-semialdehyde dehydrogenase: LOK46_20020.
3-Oxopropanoate <=> Acetyl-CoA. 3-Oxopropanoate + CoA + NADP+ <=> Acetyl-CoA + CO2 + NADPH + H+ (R00706, EC 1.2.1.18). Catalysed by malonate-semialdehyde dehydrogenase (acetylating) / methylmalonate-semialdehyde dehydrogenase: LOK46_20020.
Oxaloacetate <=> Phosphoenolpyruvate. ATP + Oxaloacetate <=> ADP + Phosphoenolpyruvate + CO2 (R00341, EC 4.1.1.49). Catalysed by phosphoenolpyruvate carboxykinase (ATP): LOK46_16950.
Methanol <=> Formaldehyde. Methanol + 2 Ferricytochrome cL <=> Formaldehyde + 2 Ferrocytochrome cL + 2 H+ (R01146, EC 1.1.2.7). Catalysed by methanol dehydrogenase (cytochrome c) subunit 1: LOK46_22645; methanol dehydrogenase (cytochrome c) subunit 2: LOK46_22630.
Thiosulfate <=> Sulfate. Thiosulfate + 5 H2O + 8 Ferricytochrome c <=> 2 Sulfate + 8 Ferrocytochrome c + 10 H+ (R10151). Catalysed by L-cysteine S-thiosulfotransferase: soxA (LOK46_32115); L-cysteine S-thiosulfotransferase: soxX (LOK46_32100); sulfane dehydrogenase subunit SoxC: soxC (LOK46_31115); sulfur-oxidizing protein SoxY: LOK46_32105.
(Z)-But-2-ene-1,2,3-tricarboxylate <=> (2S,3R)-3-Hydroxybutane-1,2,3-tricarboxylate. (2S,3R)-3-Hydroxybutane-1,2,3-tricarboxylate <=> (Z)-But-2-ene-1,2,3-tricarboxylate + H2O (R04425, EC 4.2.1.99). Catalysed by aconitate hydratase A / 2-methylisocitrate dehydratase: acnA.
(S)-Malate <=> Oxaloacetate. (S)-Malate + Quinone <=> Oxaloacetate + Hydroquinone (R00361, EC 1.1.5.4). Catalysed by malate dehydrogenase (quinone): mqo (LOK46_01810), mqo (LOK46_26090).
Glycolate <=> Glyoxylate. Glycolate + Oxygen <=> Glyoxylate + Hydrogen peroxide (R00475, EC 1.1.3.15). Catalysed by glycolate dehydrogenase iron-sulfur subunit: glcF (LOK46_25425).
Glycolate <=> Glyoxylate. Glycolate + Acceptor <=> Glyoxylate + Reduced acceptor (R00476, EC 1.1.99.14). Catalysed by glycolate dehydrogenase iron-sulfur subunit: glcF.
(S)-Malate <=> Glyoxylate. (S)-Malate + CoA <=> Acetyl-CoA + H2O + Glyoxylate (R00472, EC 2.3.3.9). Catalysed by malate synthase: LOK46_09045.
Pyruvate <=> Phosphoenolpyruvate. ATP + Pyruvate <=> ADP + Phosphoenolpyruvate (R00200, EC 2.7.1.40). Catalysed by pyruvate kinase: pyk (LOK46_00640), pyk (LOK46_17860).
Pyruvate <=> Acetyl-CoA. Pyruvate + CoA + NAD+ <=> Acetyl-CoA + CO2 + NADH + H+ (R00209, EC 1.2.1.104). Catalysed by pyruvate dehydrogenase E1 component subunit alpha: pdhA (LOK46_05210); pyruvate dehydrogenase E1 component subunit beta: LOK46_05215; pyruvate dehydrogenase E1 component: mdeB (LOK46_29325); pyruvate dehydrogenase E2 component (dihydrolipoyllysine-residue acetyltransferase): LOK46_29320.
L-Glutamate <=> L-Glutamine. 2 L-Glutamate + NADP+ <=> L-Glutamine + 2-Oxoglutarate + NADPH + H+ (R00114, EC 1.4.1.13). Catalysed by glutamate synthase (NADPH) large chain: gltB.
2-Oxoglutarate <=> Succinyl-CoA. 2-Oxoglutarate + CoA + NAD+ <=> Succinyl-CoA + CO2 + NADH + H+ (R08549, EC 1.2.1.105). Catalysed by 2-oxoglutarate dehydrogenase E2 component (dihydrolipoamide succinyltransferase): odhB (LOK46_04885).
5-Aminolevulinate <=> Porphobilinogen. 2 5-Aminolevulinate <=> Porphobilinogen + 2 H2O (R00036, EC 4.2.1.24). Catalysed by porphobilinogen synthase: hemB (LOK46_29430).
Porphobilinogen <=> Hydroxymethylbilane. 4 Porphobilinogen + H2O <=> Hydroxymethylbilane + 4 Ammonia (R00084, EC 2.5.1.61). Catalysed by hydroxymethylbilane synthase: hemC (LOK46_15360).
Uroporphyrinogen III <=> Precorrin 2. 2 S-Adenosyl-L-methionine + Uroporphyrinogen III <=> 2 S-Adenosyl-L-homocysteine + Precorrin 2 (R03194, EC 2.1.1.107). Catalysed by uroporphyrin-III C-methyltransferase / precorrin-2 dehydrogenase / sirohydrochlorin ferrochelatase: cysG (LOK46_12380).
Precorrin 2 <=> Sirohydrochlorin. Precorrin 2 + NAD+ <=> Sirohydrochlorin + NADH + H+ (R03947, EC 1.3.1.76). Catalysed by uroporphyrin-III C-methyltransferase / precorrin-2 dehydrogenase / sirohydrochlorin ferrochelatase: cysG.
3-Phospho-D-glycerate <=> 3-Phosphonooxypyruvate. 3-Phospho-D-glycerate + NAD+ <=> 3-Phosphonooxypyruvate + NADH + H+ (R01513, EC 1.1.1.95). Catalysed by D-3-phosphoglycerate dehydrogenase / 2-oxoglutarate reductase: serA (LOK46_07405), LOK46_23615.
Hydrogen sulfide + O-Acetyl-L-serine <=> Acetate + L-Cysteine. O-Acetyl-L-serine + Hydrogen sulfide <=> L-Cysteine + Acetate (R00897, EC 2.5.1.47). Catalysed by cysteine synthase: LOK46_30515.
5,10-Methylenetetrahydromethanopterin <=> 5,10-Methenyltetrahydromethanopterin. 5,10-Methylenetetrahydromethanopterin + NADP+ <=> 5,10-Methenyltetrahydromethanopterin + NADPH (R08059, EC 1.5.1.-). Catalysed by methylene-tetrahydromethanopterin dehydrogenase: LOK46_02870.
2-Phospho-D-glycerate <=> 3-Phospho-D-glycerate (R01518, EC 5.4.2.12). Catalysed by 2,3-bisphosphoglycerate-independent phosphoglycerate mutase: gpmI (LOK46_25290).
4-Maleylacetoacetate <=> 4-Fumarylacetoacetate (R03181, EC 5.2.1.2). Catalysed by maleylacetoacetate isomerase: maiA (LOK46_19465).
Formate <=> CO2. Formate + NAD+ <=> H+ + CO2 + NADH (R00519, EC 1.17.1.9). Catalysed by formate dehydrogenase major subunit: fdnG (LOK46_05715), fdhF (LOK46_26795).
Methylamine <=> N-Methyl-L-glutamate. Methylamine + L-Glutamate <=> Ammonia + N-Methyl-L-glutamate (R01586, EC 2.1.1.21). Catalysed by methylamine---glutamate N-methyltransferase subunit A: LOK46_25830.
Xanthine <=> Urate. Xanthine + NAD+ + H2O <=> Urate + NADH + H+ (R02103, EC 1.17.1.4). Catalysed by xanthine dehydrogenase YagT iron-sulfur-binding subunit: LOK46_08250.
Urate <=> 5-Hydroxyisourate. Urate + Oxygen + H2O <=> 5-Hydroxyisourate + Hydrogen peroxide (R02106, EC 1.7.3.3). Catalysed by urate oxidase: pucL (LOK46_01005).
(S)-Allantoin <=> Allantoate. (S)-Allantoin + H2O <=> Allantoate (R02425, EC 3.5.2.5). Catalysed by allantoinase: puuE (LOK46_30685), puuE (LOK46_30965).
Urea <=> HCO3- + Ammonia. Urea + 2 H2O <=> HCO3- + 2 Ammonia (R13420, EC 3.5.1.5). Catalysed by urease subunit alpha: ureC (LOK46_15480), ureC (LOK46_30640); urease subunit gamma/beta: LOK46_30645.
(S)-Allantoin <=> (R)(-)-Allantoin (R03925, EC 5.1.99.3). Catalysed by allantoin racemase: LOK46_30975.
1,3,7-Trimethyluric acid <=> 3,6,8-Trimethylallantoin. 1,3,7-Trimethyluric acid + Oxygen + 2 H2O <=> 3,6,8-Trimethylallantoin + CO2 + Hydrogen peroxide (R07981, EC 1.7.3.3). Catalysed by urate oxidase: pucL.
Acrylamide <=> Acrylonitrile. Acrylamide <=> Acrylonitrile + H2O (R05379, EC 4.2.1.84). Catalysed by nitrile hydratase subunit alpha: nthA (LOK46_04785); nitrile hydratase subunit beta: nthB (LOK46_04790).
3'-Phosphoadenylyl sulfate <=> Adenylyl sulfate. 3'-Phosphoadenylyl sulfate + H2O <=> Adenylyl sulfate + Orthophosphate (R00508, EC 3.1.3.7). Catalysed by 3'(2'), 5'-bisphosphate nucleotidase: LOK46_21320.
Thiosulfate <=> Sulfite. Thiosulfate + Cyanide ion <=> Sulfite + Thiocyanate (R01931, EC 2.8.1.1). Catalysed by thiosulfate/3-mercaptopyruvate sulfurtransferase: sseA (LOK46_20080).
D-Glucose 1-phosphate <=> UDP-glucose. UTP + D-Glucose 1-phosphate <=> Diphosphate + UDP-glucose (R00289, EC 2.7.7.9). Catalysed by UTP--glucose-1-phosphate uridylyltransferase: galU (LOK46_00195).
O-Phospho-L-serine <=> L-Serine. O-Phospho-L-serine + H2O <=> L-Serine + Orthophosphate (R00582, EC 3.1.3.3). Catalysed by phosphoserine phosphatase: serB (LOK46_24825).
D-Fructose 1-phosphate <=> Glycerone phosphate. D-Fructose 1-phosphate <=> Glycerone phosphate + D-Glyceraldehyde (R02568, EC 4.1.2.13). Catalysed by fructose-bisphosphate aldolase, class II: fba; fructose-bisphosphate aldolase, class I: LOK46_05805.
beta-D-Glucose <=> beta-D-Glucose 6-phosphate. ATP + beta-D-Glucose <=> ADP + beta-D-Glucose 6-phosphate (R01600, EC 2.7.1.2). Catalysed by glucokinase: LOK46_28745.
alpha-D-Glucose <=> alpha-D-Glucose 6-phosphate. ATP + alpha-D-Glucose <=> ADP + alpha-D-Glucose 6-phosphate (R01786, EC 2.7.1.2). Catalysed by glucokinase: LOK46_28745.
2,4-Diketo-3-deoxy-L-fuconate <=> (S)-Lactate. 2,4-Diketo-3-deoxy-L-fuconate + H2O <=> (S)-Lactate + Pyruvate (R10691, EC 3.7.1.26). Catalysed by 2,4-didehydro-3-deoxy-L-rhamnonate hydrolase: LOK46_27155.
LL-2,6-Diaminoheptanedioate <=> meso-2,6-Diaminoheptanedioate (R02735, EC 5.1.1.7). Catalysed by diaminopimelate epimerase: dapF (LOK46_27925).
meso-2,6-Diaminoheptanedioate <=> L-Lysine. meso-2,6-Diaminoheptanedioate <=> L-Lysine + CO2 (R00451, EC 4.1.1.20). Catalysed by diaminopimelate decarboxylase: lysA (LOK46_21350).
L-Fuculose 1-phosphate <=> (S)-Lactaldehyde + Glycerone phosphate. L-Fuculose 1-phosphate <=> Glycerone phosphate + (S)-Lactaldehyde (R02262, EC 4.1.2.17). Catalysed by L-fuculose-phosphate aldolase: LOK46_15115.
(2E)-5-Methylhexa-2,4-dienoyl-CoA <=> 3-Hydroxy-5-methylhex-4-enoyl-CoA. (2E)-5-Methylhexa-2,4-dienoyl-CoA + H2O <=> 3-Hydroxy-5-methylhex-4-enoyl-CoA (R08093, EC 4.2.1.17). Catalysed by enoyl-CoA hydratase: LOK46_20000.
2,3,4,5-Tetrahydrodipicolinate <=> (2S,4S)-4-Hydroxy-2,3,4,5-tetrahydrodipicolinate. 2,3,4,5-Tetrahydrodipicolinate + NAD+ + H2O <=> (2S,4S)-4-Hydroxy-2,3,4,5-tetrahydrodipicolinate + NADH + H+ (R04198, EC 1.17.1.8). Catalysed by 4-hydroxy-tetrahydrodipicolinate reductase: dapB (LOK46_00565).
2,3,4,5-Tetrahydrodipicolinate <=> (2S,4S)-4-Hydroxy-2,3,4,5-tetrahydrodipicolinate. 2,3,4,5-Tetrahydrodipicolinate + NADP+ + H2O <=> (2S,4S)-4-Hydroxy-2,3,4,5-tetrahydrodipicolinate + NADPH + H+ (R04199, EC 1.17.1.8). Catalysed by 4-hydroxy-tetrahydrodipicolinate reductase: dapB.
Protoanemonin <=> cis-Acetylacrylate. Protoanemonin + H2O <=> cis-Acetylacrylate (R05510, EC 3.1.1.45). Catalysed by carboxymethylenebutenolidase: LOK46_13890.
2,3,4,5-Tetrahydrodipicolinate <=> N-Succinyl-2-L-amino-6-oxoheptanedioate. Succinyl-CoA + 2,3,4,5-Tetrahydrodipicolinate + H2O <=> CoA + N-Succinyl-2-L-amino-6-oxoheptanedioate (R04365, EC 2.3.1.117). Catalysed by 2,3,4,5-tetrahydropyridine-2,6-dicarboxylate N-succinyltransferase: dapD (LOK46_22345).
N-Succinyl-LL-2,6-diaminoheptanedioate <=> N-Succinyl-2-L-amino-6-oxoheptanedioate. N-Succinyl-LL-2,6-diaminoheptanedioate + 2-Oxoglutarate <=> N-Succinyl-2-L-amino-6-oxoheptanedioate + L-Glutamate (R04475, EC 2.6.1.17). Catalysed by N-succinyldiaminopimelate aminotransferase: LOK46_23195.
4-Carboxy-4-hydroxy-2-oxoadipate <=> (1E,3E)-4-Hydroxybuta-1,3-diene-1,2,4-tricarboxylate. 4-Carboxy-4-hydroxy-2-oxoadipate <=> (1E)-4-Oxobut-1-ene-1,2,4-tricarboxylate + H2O (R04478, EC 4.2.1.83). Catalysed by 4-oxalmesaconate hydratase: LOK46_31375.
cis-4-Carboxymethylenebut-2-en-4-olide <=> 2-Maleylacetate. cis-4-Carboxymethylenebut-2-en-4-olide + H2O <=> 2-Maleylacetate (R03893, EC 3.1.1.45). Catalysed by carboxymethylenebutenolidase: LOK46_13890.
Chloroacetic acid <=> Glycolate. Chloroacetic acid + H2O <=> Glycolate + Hydrochloric acid (R05287, EC 3.8.1.2). Catalysed by 2-haloacid dehalogenase: LOK46_24660, LOK46_27905.
2-Chloroethanol <=> Chloroacetaldehyde. 2-Chloroethanol + 2 Ferricytochrome cL <=> Chloroacetaldehyde + 2 Ferrocytochrome cL + 2 H+ (R09128, EC 1.1.2.7). Catalysed by methanol dehydrogenase (cytochrome c) subunit 1: LOK46_22645; methanol dehydrogenase (cytochrome c) subunit 2: LOK46_22630.
Phenylpropanoate <=> cis-3-(Carboxy-ethyl)-3,5-cyclo-hexadiene-1,2-diol. Phenylpropanoate + Oxygen + NADH + H+ <=> cis-3-(Carboxy-ethyl)-3,5-cyclo-hexadiene-1,2-diol + NAD+ (R06782, EC 1.14.12.19). Catalysed by 3-phenylpropionate/trans-cinnamate dioxygenase ferredoxin reductase component: LOK46_01110.
Lactoyl-CoA <=> (S)-Lactate. Lactoyl-CoA + Acetate <=> (S)-Lactate + Acetyl-CoA (R05508, EC 2.8.3.1). Catalysed by propionate CoA-transferase: LOK46_12935.
cis-2-Chloro-4-carboxymethylenebut-2-en-1,4-olide <=> 2-Chloromaleylacetate. cis-2-Chloro-4-carboxymethylenebut-2-en-1,4-olide + H2O <=> 2-Chloromaleylacetate (R05511, EC 3.1.1.45). Catalysed by carboxymethylenebutenolidase: LOK46_13890.
trans-4-Carboxymethylenebut-2-en-4-olide <=> 2-Maleylacetate. trans-4-Carboxymethylenebut-2-en-4-olide + H2O <=> 2-Maleylacetate (R06838, EC 3.1.1.45). Catalysed by carboxymethylenebutenolidase: LOK46_13890.
2,5-Dichloro-carboxymethylenebut-2-en-4-olide <=> 2,5-Dichloro-4-oxohex-2-enedioate. 2,5-Dichloro-carboxymethylenebut-2-en-4-olide + H2O <=> 2,5-Dichloro-4-oxohex-2-enedioate (R06835, EC 3.1.1.45). Catalysed by carboxymethylenebutenolidase: LOK46_13890.
Phenylacetonitrile <=> 2-Phenylacetamide. Phenylacetonitrile + H2O <=> 2-Phenylacetamide (R07854, EC 4.2.1.84). Catalysed by nitrile hydratase subunit alpha: nthA; nitrile hydratase subunit beta: nthB.
Phenylacetonitrile <=> Phenylacetic acid. Phenylacetonitrile + 2 H2O <=> Phenylacetic acid + Ammonia (R07855, EC 3.5.5.1). Catalysed by nitrilase: LOK46_01240.
Bromoxynil <=> 3,5-Dibromo-4-hydroxybenzamide. Bromoxynil + H2O <=> 3,5-Dibromo-4-hydroxybenzamide (R07780, EC 4.2.1.84). Catalysed by nitrile hydratase subunit alpha: nthA; nitrile hydratase subunit beta: nthB.
Benzonitrile <=> Benzoate. Benzonitrile + 2 H2O <=> Benzoate + Ammonia (R05591, EC 3.5.5.1). Catalysed by nitrilase: LOK46_01240.
Benzonitrile <=> Benzamide. Benzonitrile + H2O <=> Benzamide (R05596, EC 4.2.1.84). Catalysed by nitrile hydratase subunit alpha: nthA; nitrile hydratase subunit beta: nthB.
5-Fluoromuconolactone <=> 2-Maleylacetate. 5-Fluoromuconolactone + H2O <=> 2-Maleylacetate + Hydrofluoric acid (R08120, EC 3.1.1.45). Catalysed by carboxymethylenebutenolidase: LOK46_13890.
4-Fluoromuconolactone <=> 2-Maleylacetate. 4-Fluoromuconolactone + H2O <=> 2-Maleylacetate + Hydrofluoric acid (R08121, EC 3.1.1.45). Catalysed by carboxymethylenebutenolidase: LOK46_13890.
Ethanol <=> Acetaldehyde. Ethanol + 2 Ferricytochrome cL <=> Acetaldehyde + 2 Ferrocytochrome cL + 2 H+ (R09127, EC 1.1.2.7). Catalysed by methanol dehydrogenase (cytochrome c) subunit 1: LOK46_22645; methanol dehydrogenase (cytochrome c) subunit 2: LOK46_22630.
2,3,5-Trichlorodienelactone <=> 2,3,5-Trichloromaleylacetate. 2,3,5-Trichlorodienelactone + H2O <=> 2,3,5-Trichloromaleylacetate (R09136, EC 3.1.1.45). Catalysed by carboxymethylenebutenolidase: LOK46_13890.
3-Chloro-2-methyldienelactone <=> 3-Chloro-2-methylmaleylacetate. 3-Chloro-2-methyldienelactone + H2O <=> 3-Chloro-2-methylmaleylacetate (R09220, EC 3.1.1.45). Catalysed by carboxymethylenebutenolidase: LOK46_13890.
2-Chloro-5-methyl-cis-dienelactone <=> 2-Chloro-5-methylmaleylacetate. 2-Chloro-5-methyl-cis-dienelactone + H2O <=> 2-Chloro-5-methylmaleylacetate (R09222, EC 3.1.1.45). Catalysed by carboxymethylenebutenolidase: LOK46_13890.

## Other genes on the map
LOK46_22600: VWA domain-containing protein [K16259]
sfnG (LOK46_00115): dimethylsulfone monooxygenase [K17228; EC 1.14.14.35]
LOK46_27840: 3-keto-5-aminohexanoate cleavage protein [K27848; EC 2.3.1.318]

This pathway is Microbial metabolism in diverse environments - Methylobacterium sp. NMS14P.
KEGG pathway mens01120
Class: Pathway map

## Modules complete in this genome
Formaldehyde assimilation, serine pathway (M00346)
Pentose phosphate pathway, oxidative phase, glucose-6P => ribulose-5P (M00006)
Pentose phosphate pathway, non-oxidative phase, fructose-6P => ribose-5P (M00007)
Entner-Doudoroff pathway, glucose-6P => glyceraldehyde-3P + pyruvate (M00008)
Ethylmalonyl pathway (M00373)
Assimilatory sulfate reduction, sulfate => H2S (M00176)
CAM (Crassulacean acid metabolism), dark (M00168)
CAM (Crassulacean acid metabolism), light (M00169)
